Pathway: Monobactam biosynthesis - Microbacterium sp. XT11
KEGG pathway mix00261
Organism: Microbacterium sp. XT11 (Prokaryotes > Bacteria > Actinomycetota > Microbacterium)
Projected from a reference pathway through KEGG orthologs, so not all of it need apply to this organism.
Only part of this genome's gene assignments is listed here.
Class: Metabolism > Biosynthesis of other secondary metabolites

Monobactams are beta-lactam antibiotics containing a monocyclic beta-lactam nucleus, which is structurally different from penicillin and cephalosporin core structures with another fused ring. This diagram shows biosynthesis of nocardicin A, a naturally occurring monobactam, via the pentapeptide formed by condensation of L-4-hydroxyphenylglycine (L-pHPG), L-arginine and L-serine. Other naturally occurring monobactams are also shown but the biosynthetic pathway is not yet fully characterized. Sulfazecin and other 3-aminomonobactamic acid derivatives are derived from serine or threonine, and tabtoxinine-beta-lactam is a phytotoxin. Aztreonam, a synthetic monobactam originally isolated as SQ 26,180 from Chromobacterium violaceum, is the first clinically used monobactam.

Reactions
Pyruvate + L-Aspartate 4-semialdehyde => (2S,4S)-4-Hydroxy-2,3,4,5-tetrahydrodipicolinate. L-Aspartate 4-semialdehyde + Pyruvate <=> (2S,4S)-4-Hydroxy-2,3,4,5-tetrahydrodipicolinate + H2O (R10147, EC 4.3.3.7). Catalysed by 4-hydroxy-tetrahydrodipicolinate synthase: AB663_002209.
(2S,4S)-4-Hydroxy-2,3,4,5-tetrahydrodipicolinate => 2,3,4,5-Tetrahydrodipicolinate. 2,3,4,5-Tetrahydrodipicolinate + NAD+ + H2O <=> (2S,4S)-4-Hydroxy-2,3,4,5-tetrahydrodipicolinate + NADH + H+ (R04198, EC 1.17.1.8). Catalysed by 4-hydroxy-tetrahydrodipicolinate reductase: AB663_002200.
(2S,4S)-4-Hydroxy-2,3,4,5-tetrahydrodipicolinate => 2,3,4,5-Tetrahydrodipicolinate. 2,3,4,5-Tetrahydrodipicolinate + NADP+ + H2O <=> (2S,4S)-4-Hydroxy-2,3,4,5-tetrahydrodipicolinate + NADPH + H+ (R04199, EC 1.17.1.8). Catalysed by 4-hydroxy-tetrahydrodipicolinate reductase: AB663_002200.

Other genes on the map
AB663_000044: aspartate-semialdehyde dehydrogenase [K00133; EC 1.2.1.11]
